One subsystem of MegaModel for ASV00899;seqs=17749;samples=236 from 1 members (ModelSEED/MicrobiomeNotebooks), a genome-scale metabolic model of an organism or community that the file does not name: 6 reactions and 3 genes.
The model file names no subsystems; reactions are grouped by the subsystem or pathway that their identifiers have in BiGG, VMH, KEGG or MetaCyc, so a group may be only a fragment of its pathway.

1. Acetyl Coenzyme A C-Acetyltransferase, EC 2.3.1.9
   2 Acetyl-CoA ⇌ Acetoacetyl-CoA + CoA  (cytosol)

2. 3-hydroxyacyl-CoA dehydrogenase (acetoacetyl-CoA), EC 1.1.1.35
   Acetoacetyl-CoA + H+ + NADH ⇌ (S)-3-hydroxybutanoyl-CoA(4-) + NAD+  (cytosol)

3. 3-hydroxyacyl-CoA dehydratase (3-hydroxybutanoyl-CoA), EC 4.2.1.17
   (S)-3-hydroxybutanoyl-CoA(4-) ⇌ crotonoyl-CoA(4-) + H2O  (cytosol)

4. Acetyl Coenzyme A Acp Transacylase, EC 2.3.1.38
   acyl carrier protein + Acetyl-CoA ⇌ Acetyl-ACP + CoA  (cytosol)
   Genes: g.209880.CDS.1046 and g.209880.CDS.1001

5. beta-ketoacyl-ACP synthase, EC 2.3.1.41
   Acetyl-ACP + H+ + Malonyl-[acyl-carrier protein] → acyl carrier protein + Acetoacetyl-ACP + CO2  (cytosol)
   Genes: g.209880.CDS.1001 and g.209880.CDS.1046

6. Malonyl Coenzyme A-Acp Transacylase, EC 2.3.1.85
   acyl carrier protein + Malonyl-CoA ⇌ CoA + Malonyl-[acyl-carrier protein]  (cytosol)
   Genes: g.209880.CDS.1187

Genes: g.209880.CDS.1046, g.209880.CDS.1001, g.209880.CDS.1187

Subsystem: Membrane Lipid Metabolism